1-Acyl-sn-glycero-3-phosphoglycerol (N-C16:0) metabolism (SMP0685830)

Organism: Roseburia hominis
Category: Metabolite Pathway / Metabolic
Propagated by homology from SMP0653502

Description:
The metabolism of 1-Acyl-sn-glycero-3-phosphoethanolamine compounds represents a tightly coordinated sequence of biosynthetic and degradative processes that connect lipid metabolism with central carbon pathways such as glycolysis. The pathway typically begins with the formation of glycerol 3-phosphate, generated through the NADPH-dependent reduction of dihydroxyacetone phosphate (DHAP) by glycerol-3-phosphate dehydrogenase, linking the lipid pathway to glycolytic intermediates. This glycerol 3-phosphate then serves as a foundational scaffold for phospholipid biosynthesis. In the first acylation step, glycerol-3-phosphate acyltransferase transfers an acyl group from a corresponding acyl-CoA (such as lauroyl-, myristoyl-, or palmitoyl-CoA) to the sn-1 position, producing a lysophosphatidic acid (LysoPA) species. A second acyl chain, typically unsaturated, is added at the sn-2 position by 1-acylglycerol-3-phosphate O-acyltransferase, forming a fully acylated phosphatidic acid (PA). This PA is then activated by CDP-diglyceride synthetase using cytidine triphosphate (CTP) to yield CDP-diacylglycerol (CDP-DG), a key intermediate in the biosynthesis of phospholipids. Through the action of phosphatidylserine synthase, L-serine is incorporated to form phosphatidylserine (PS), which is subsequently decarboxylated by phosphatidylserine decarboxylase to produce phosphatidylethanolamine (PE). This PE can then undergo N-acylation of its ethanolamine headgroup, catalyzed by phospholipase A1, which transfers an additional acyl group (often saturated) from an acyl-CoA to form 1-Acyl-sn-glycero-3-phosphoethanolamine (N-acyl-PE). At this point, the N-acyl-PE molecule may function as a membrane-associated signaling or structural lipid. However, it can also be routed back into central metabolism. Glycerophosphoryl diester phosphodiesterase hydrolyzes the compound to yield 1-acyl-sn-glycerol 3-phosphate, ethanolamine, and a proton. The liberated ethanolamine is further catabolized by ethanolamine ammonia-lyase, which converts it into acetaldehyde and ammonia. Acetaldehyde is then oxidized by acetaldehyde dehydrogenase in the presence of NAD⁺ and Coenzyme A to form acetyl-CoA, a core metabolic intermediate that feeds directly into the TCA cycle or glycolysis via the acetyl-CoA.